Fatty acid oxidation in Salmonella enterica subsp enterica serovar Agona str 02 O 05
Subsystem of AGORA2 Salmonella enterica subsp enterica serovar Agona str 02 O 05, a genome-scale metabolic model of Salmonella enterica subsp enterica serovar Agona str 02 O 05, version 2.01. It holds 21 reactions and 19 genes.

reaction | equation | compartment | EC | gene rule | PMID
acetyl-CoA C-acyltransferase (butanoyl-CoA) (r) | Acetyl-CoA + Butanoyl-CoA <-> 3-Oxohexanoyl-CoA + CoA | cytosol | 2.3.1.16 | (WP_001248128.1 or WP_006878818.1 or SA02_RS13470 or SA02_RS18510) or (SA02_RS18510 or SA02_RS24505 or SA02_RS13470 or WP_000665980.1) | -
acetyl-CoA C-acyltransferase (hexanoyl-CoA) (r) | Acetyl-CoA + Hexanoyl-CoA (n-C6:0CoA) <-> 3-Oxooctanoyl-CoA + CoA | cytosol | 2.3.1.16 | SA02_RS18510 or SA02_RS13470 or WP_006878818.1 or WP_001248128.1 | -
acetyl-CoA C-acyltransferase (octanoyl-CoA) (r) | Acetyl-CoA + Octanoyl-CoA (n-C8:0CoA) <-> 3-Oxodecanoyl-CoA + CoA | cytosol | 2.3.1.16 | SA02_RS18510 or WP_006878818.1 or SA02_RS13470 or WP_001248128.1 | -
acetyl-CoA C-acyltransferase (decanoyl-CoA) (r) | Acetyl-CoA + Decanoyl-CoA (n-C10:0CoA) <-> 3-Oxododecanoyl-CoA + CoA | cytosol | 2.3.1.16 | SA02_RS18510 or WP_006878818.1 or SA02_RS13470 or WP_001248128.1 | -
acetyl-CoA C-acyltransferase (dodecanoyl-CoA) (r) | Acetyl-CoA + Dodecanoyl-CoA (n-C12:0CoA) <-> 3-Oxotetradecanoyl-CoA + CoA | cytosol | 2.3.1.16 | SA02_RS18510 or WP_006878818.1 or SA02_RS13470 or WP_001248128.1 | -
acetyl-CoA C-acyltransferase (tetradecanoyl-CoA) (r) | Acetyl-CoA + Tetradecanoyl-CoA (n-C14:0CoA) <-> 3-oxopalmitoyl-CoA(4-) + CoA | cytosol | 2.3.1.16 | WP_001248128.1 or SA02_RS13470 or WP_006878818.1 or SA02_RS18510 | -
O-Acylcarnitine acylhydrolase | H2O + O-Acylcarnitine <-> R total + L-Carnitine + H+ | cytosol | - | WP_000815468.1 or SA02_RS28530 | -
crotonobetainyl-CoA: carnitine CoA transferase | L-Carnitine + crotonobetainyl-CoA <-> L-Carnitinyl-CoA + crotonobetaine | cytosol | 2.8.3.21 | SA02_RS15030 | -
Butyrobetainyl-CoA conversion to crotonobetainyl-CoA | gamma-butyrobetainyl-CoA + NAD+ <-> crotonobetainyl-CoA + H+ + NADH | cytosol | - | - | -
Acylcoa Hydrolase, Cis, Cis-11, 14-Eicosadienoyl Coenzyme A | cis,cis-11,14-eicosadienoyl-CoA + H2O -> CoA + Cis,Cis-11,14-Eicosadienoic Acid + H+ | cytosol | - | WP_000425488.1 or SA02_RS28430 | -
(13Z,16Z)-Docosadi-13,16-enoyl-CoA hydrolase | (13Z,16Z)-Docosadi-13,16-enoyl-CoA + H2O <-> CoA + 13,16-Docosadienoic acid + 2 H+ | cytosol | - | SA02_RS28430 or WP_000425488.1 | -
fatty-acyl-ACP hydrolase | H2O + Octanoyl-ACP (n-C8:0ACP) -> acyl carrier protein + H+ + octanoate (n-C8:0) | cytosol | 3.1.2.21 | WP_000425488.1 or SA02_RS28430 | -
Acetyl Coenzyme A Acp Transacylase | acyl carrier protein + Acetyl-CoA <-> Acetyl-ACP + CoA | cytosol | 2.3.1.38 | SA02_RS10325 and SA02_RS10345 | -
fatty-acyl-ACP hydrolase | Decanoyl-ACP (n-C10:0ACP) + H2O <-> acyl carrier protein + caprate + H+ | cytosol | - | SA02_RS28430 or WP_000425488.1 | -
Malonyl Coenzyme A-Acp Transacylase | acyl carrier protein + Malonyl-CoA <-> CoA + Malonyl-[acyl-carrier protein] | cytosol | 2.3.1.85 | SA02_RS10340 | -
(3S)-3-Hydroxyacyl-CoA:NAD+ oxidoreductase | (S)-3-Hydroxyacyl-CoA + NAD+ <-> 3-Oxoacyl-CoA + H+ + NADH | cytosol | - | SA02_RS13465 or SA02_RS18515 | -
Palmitoyl Coenzyme A Hydrolase | clupanodonyl CoA + H2O -> clupanodonic acid + CoA + H+ | cytosol | 3.1.2.2 | SA02_RS28430 or WP_000425488.1 | -
Palmitoyl Coenzyme A Hydrolase | 11Z,14Z,17Z-Eicosatrienoyl Coenzyme A + H2O -> 11,14,17-Eicosatrienoic acid + CoA + H+ | cytosol | 3.1.2.2 | WP_000425488.1 or SA02_RS28430 | -
Palmitoyl Coenzyme A Hydrolase | adrenyl coenzyme A + H2O -> adrenic acid + CoA + H+ | cytosol | 3.1.2.2 | WP_000425488.1 or SA02_RS28430 | -
Palmitoyl-CoA:retinol O-acyltransferase | O2 + Palmitoyl-CoA (n-C16:0CoA) + All-trans-Retinol -> Retinyl Palmitate + CoA + H2O | cytosol | - | WP_000086692.1 or SA02_RS18755 | -
(5-Glutamyl)-Peptide:Amino-Acid 5-Glutamyltransferase Arachidonic Acid Metabolism | H2O + leukotriene C4(2-) <-> L-glutamate + Leukotriene D4 | cytosol | 3.4.19.14 | WP_001113057.1 | -

Genes: WP_001248128.1, WP_006878818.1, SA02_RS13470, SA02_RS18510, SA02_RS24505, WP_000665980.1, WP_000815468.1, SA02_RS28530, SA02_RS10325, SA02_RS10345, WP_000425488.1, SA02_RS28430, SA02_RS15030, SA02_RS13465, SA02_RS18515, SA02_RS10340, WP_000086692.1, SA02_RS18755, WP_001113057.1